m_conversion_test2 (angyukai/c3toc4_models): genome-scale metabolic model of an organism or community that the file does not name
File m_conversion_test2.xml in the GitHub repository angyukai/c3toc4_models.

The model has 2237 reactions, 1643 metabolites and 0 genes. Metabolites by compartment: unstated 1643.

Subsystems (reactions, genes):
- Reactions with no subsystem: 2101, 0
- Exchange and demand reactions: 136, 0